SRR9205961.asm1 (Gibbons-Lab/2021_microbiome_course_data): Pentose phosphate pathway
Organism: an organism or community that the file does not name
12 reactions and 10 genes.
The model file names no subsystems; reactions are grouped by the subsystem or pathway that their identifiers have in BiGG, VMH, KEGG or MetaCyc, so a group may be only a fragment of its pathway.

1. Glucose 6-phosphate dehydrogenase (G6PDH2r), EC 1.1.1.363, 1.1.1.49
   D-Glucose 6-phosphate + NADP+ <=> 6-phospho-D-glucono-1,5-lactone + H+ + NADPH  (cytosol)

2. 6-phosphogluconolactonase (PGL), EC 3.1.1.31
   6-phospho-D-glucono-1,5-lactone + H2O => 6-Phospho-D-gluconate + H+  (cytosol)
   Genes: k141_65_87

3. 6-phosphogluconate dehydratase (EDD), EC 4.2.1.12
   6-Phospho-D-gluconate => 2-Dehydro-3-deoxy-D-gluconate 6-phosphate + H2O  (cytosol)
   Genes: k141_18_31

4. 2-dehydro-3-deoxy-phosphogluconate aldolase (EDA), EC 4.1.2.14, 4.1.2.55
   2-Dehydro-3-deoxy-D-gluconate 6-phosphate => Glyceraldehyde 3-phosphate + Pyruvate  (cytosol)

5. Transaldolase (TALA), EC 2.2.1.2
   Glyceraldehyde 3-phosphate + Sedoheptulose 7-phosphate <=> D-Erythrose 4-phosphate + D-Fructose 6-phosphate  (cytosol)
   Genes: k141_43_1

6. Sedoheptulose 1,7-bisphosphate D-glyceraldehyde-3-phosphate-lyase (FBA3), EC 4.1.2.13
   Sedoheptulose 1,7-bisphosphate <=> Dihydroxyacetone phosphate + D-Erythrose 4-phosphate  (cytosol)
   Genes: k141_62_293

7. Transketolase (TKT2), EC 2.2.1.1
   D-Erythrose 4-phosphate + D-Xylulose 5-phosphate <=> D-Fructose 6-phosphate + Glyceraldehyde 3-phosphate  (cytosol)
   Genes: k141_60_40

8. Transketolase (TKT1), EC 2.2.1.1
   Alpha-D-Ribose 5-phosphate + D-Xylulose 5-phosphate <=> Glyceraldehyde 3-phosphate + Sedoheptulose 7-phosphate  (cytosol)
   Genes: k141_60_40

9. Phosphofructokinase (s7p) (PFK_3), EC 2.7.1.11
   ATP + Sedoheptulose 7-phosphate => ADP + H+ + Sedoheptulose 1,7-bisphosphate  (cytosol)
   Genes: k141_1_118 or k141_66_124

10. Glucose 6 phosphate isomerase (G6PI), EC 5.1.3.15, 5.3.1.9
   D-Glucose 6-phosphate <=> Beta D glucose 6 phosphate  (cytosol)
   Genes: k141_1_221

11. Ribose-5-phosphate isomerase (RPI), EC 5.3.1.6
   Alpha-D-Ribose 5-phosphate <=> D-Ribulose 5-phosphate  (cytosol)
   Genes: k141_37_120

12. Ribulose 5-phosphate 3-epimerase (RPE), EC 5.1.3.1
   D-Ribulose 5-phosphate <=> D-Xylulose 5-phosphate  (cytosol)
   Genes: k141_37_149

Genes: k141_18_31, k141_62_293, k141_1_221, k141_1_118, k141_66_124, k141_65_87, k141_37_149, k141_37_120, k141_43_1, k141_60_40